One subsystem of zalophi_protein (tomstoten/bionetwork_project), a genome-scale metabolic model of an organism or community that the file does not name: 7 reactions and 1 gene.
The model file names no subsystems; reactions are grouped by the subsystem or pathway that their identifiers have in BiGG, VMH, KEGG or MetaCyc, so a group may be only a fragment of its pathway.
The model names genes by KEGG entries, such as dex:HWD60_13890. These are probably homologs, not this organism's own genes.

1. Enoyl-Coa Hydratase (C8:0), EC 4.2.1.17, 4.2.1.74
   (S)-Hydroxyoctanoyl-CoA <=> (2E)-Octenoyl-CoA + H2O  (cytosol)
   Genes: dex:HWD60_13890

2. Enoyl-Coa Hydratase (C6:0), EC 4.2.1.-, 4.2.1.17, 4.2.1.74
   (S)-Hydroxyhexanoyl-CoA <=> (2E)-Hexenoyl-CoA + H2O  (cytosol)
   Genes: dex:HWD60_13890

3. Enoyl-Coa Hydratase (C14:0), EC 4.2.1.17, 4.2.1.74
   (S)-3-Hydroxytetradecanoyl-CoA <=> (2E)-Tetradecenoyl-CoA + H2O  (cytosol)
   Genes: dex:HWD60_13890

4. Enoyl-Coa Hydratase (C12:0), EC 4.2.1.17, 4.2.1.74
   (S)-3-Hydroxydodecanoyl-CoA <=> (2E)-Dodecenoyl-CoA + H2O  (cytosol)
   Genes: dex:HWD60_13890

5. Enoyl-Coa Hydratase (C10:0), EC 4.2.1.17, 4.2.1.74
   (S)-Hydroxydecanoyl-CoA <=> (2E)-Decenoyl-CoA + H2O  (cytosol)
   Genes: dex:HWD60_13890

6. (3S)-3-Hydroxyacyl-CoA hydro-lyase, EC 4.2.1.-, 4.2.1.134, 4.2.1.17
   (S)-3-Hydroxyacyl-CoA <=> trans-2-Enoyl-CoA + H2O  (cytosol)
   Genes: dex:HWD60_13890

7. Enoyl-Coa Hydratase (C16:0), EC 4.2.1.17, 4.2.1.74
   (S)-3-Hydroxyhexadecanoyl-CoA <=> (2E)-Hexadecenoyl-CoA + H2O  (cytosol)
   Genes: dex:HWD60_13890

Subsystem: Fatty acid elongation